One subsystem of SRR9206042.asm1 (Gibbons-Lab/2021_microbiome_course_data), a genome-scale metabolic model of an organism or community that the file does not name: 5 reactions and 2 genes.
The model file names no subsystems; reactions are grouped by the subsystem or pathway that their identifiers have in BiGG, VMH, KEGG or MetaCyc, so a group may be only a fragment of its pathway.

- ATP + Benzoate + CoA + 4 H+ -> AMP + Benzoyl-CoA + Diphosphate in the cytosol. Benzoate CoA ligase (EC 6.2.1.25), encoded by k141_8_50. Rhea 10132, 10133; KEGG R01422; MetaNetX MNXR96223.
- CoA + 4 H+ + O-Succinylbenzoyl-CoA <-> Benzoyl-CoA + Succinyl-CoA in the cytosol. Benzoylsuccinyl-CoA thiolase, no gene assigned. MetaNetX MNXR96324.
- Benzoate + 4 H+ + Succinyl-CoA <-> Benzoyl-CoA + Succinate in the cytosol. Succinyl:benzoate CoA transferase, encoded by k141_45_4. MetaNetX MNXR104614.
- 4-Hydroxybenzoate + Succinyl-CoA <-> 4 hydroxybenoyl CoA + Succinate in the cytosol. Succinyl:4-hydroxybenzoate CoA transferase, encoded by k141_45_4. MetaNetX MNXR104615.
- 4-Hydroxybenzoate + ATP + CoA -> 4 hydroxybenoyl CoA + AMP + Diphosphate in the cytosol. 4-hydroxybenzoate--coenzyme A ligase (EC 6.2.1.27), encoded by k141_8_50. Rhea 23116, 23117; KEGG R01300; MetaNetX MNXR96224.

Genes: k141_8_50, k141_45_4

Subsystem: Aromatic Compound degradation